Glycolysis / Gluconeogenesis in Levilactobacillus koreensis JCM 16448
Subsystem of Lactobacillus koreensis JCM 16448 (Tjmoutinho/Lactobacillus), a genome-scale metabolic model of Levilactobacillus koreensis JCM 16448. It holds 21 reactions and 29 genes.
The model file names no subsystems; reactions are grouped by the subsystem or pathway that their identifiers have in BiGG, VMH, KEGG or MetaCyc, so a group may be only a fragment of its pathway.

1. ITP:oxaloacetate carboxy-lyase (adding ITP; phosphoenolpyruvate-forming), EC 4.1.1.32
   Oxaloacetate + ITP <=> CO2 + Phosphoenolpyruvate + IDP  (cytosol)
   Genes: 1423819_._3_._peg_._100

2. ATP:pyruvate 2-O-phosphotransferase, EC 2.7.1.40
   ATP + Pyruvate <=> ADP + Phosphoenolpyruvate + H+  (cytosol)
   Genes: 1423819_._3_._peg_._2458

3. 2-phospho-D-glycerate hydro-lyase (phosphoenolpyruvate-forming), EC 4.2.1.11
   2-Phospho-D-glycerate <=> H2O + Phosphoenolpyruvate  (cytosol)
   Genes: 1423819_._3_._peg_._1612

4. Salicin 6-phosphate glucohydrolase, EC 3.2.1.86
   H2O + Salicin-6P => beta-D-Glucose 6-phosphate + Saligenin  (cytosol)
   Genes: 1423819_._3_._peg_._1718 or 1423819_._3_._peg_._1718

5. beta-D-Glucose 6-phosphate ketol-isomerase, EC 5.3.1.9
   beta-D-Glucose 6-phosphate <=> D-fructose-6-phosphate  (cytosol)
   Genes: 1423819_._3_._peg_._587

6. ATP:beta-D-glucose 6-phosphotransferase, EC 2.7.1.1, 2.7.1.2
   ATP + beta-D-Glucose <=> ADP + H+ + beta-D-Glucose 6-phosphate  (cytosol)
   Genes: 1423819_._3_._peg_._67

7. alpha-D-Glucose 6-phosphate ketol-isomerase, EC 5.1.3.15, 5.3.1.9
   D-glucose-6-phosphate <=> beta-D-Glucose 6-phosphate  (cytosol)
   Genes: 1423819_._3_._peg_._587

8. D-Glyceraldehyde-3-phosphate:NAD+ oxidoreductase(phosphorylating), EC 1.2.1.12, 1.2.1.59
   NAD + Phosphate + Glyceraldehyde3-phosphate <=> NADH + H+ + 1,3-Bisphospho-D-glycerate  (cytosol)
   Genes: 1423819_._3_._peg_._1615

9. ATP:3-phospho-D-glycerate 1-phosphotransferase, EC 2.7.2.3
   ATP + 3-Phosphoglycerate <=> ADP + 1,3-Bisphospho-D-glycerate  (cytosol)
   Genes: 1423819_._3_._peg_._1614

10. GTP:oxaloacetate carboxy-lyase (adding GTP;phosphoenolpyruvate-forming), EC 4.1.1.32
   Oxaloacetate + GTP => CO2 + GDP + Phosphoenolpyruvate  (cytosol)
   Genes: 1423819_._3_._peg_._100

11. (S)-Lactate:NAD+ oxidoreductase, EC 1.1.1.27
   NAD + L-Lactate <=> NADH + Pyruvate + H+  (cytosol)
   Genes: (1423819_._3_._peg_._1828 or 1423819_._3_._peg_._1859 or 1423819_._3_._peg_._561) or (1423819_._3_._peg_._1828 or 1423819_._3_._peg_._1859 or 1423819_._3_._peg_._561)

12. pyruvate:thiamin diphosphate acetaldehydetransferase (decarboxylating), EC 1.2.4.1, 2.2.1.6, 4.1.1.1
   Pyruvate + TPP + H+ => CO2 + 2-Hydroxyethyl-ThPP  (cytosol)
   Genes: 1423819_._3_._peg_._1792 or (1423819_._3_._peg_._1855 and 1423819_._3_._peg_._1856)

13. 2-(alpha-Hydroxyethyl)thiamine diphosphate:lipoamide, EC 1.2.4.1
   Lipoamide + 2-Hydroxyethyl-ThPP <=> TPP + S-Acetyldihydrolipoamide  (cytosol)
   Genes: 1423819_._3_._peg_._1855 and 1423819_._3_._peg_._1856

14. acetyl-CoA:enzyme N6-(dihydrolipoyl)lysine S-acetyltransferase, EC 2.3.1.12
   Acetyl-CoA + Dihydrolipoamide <=> CoA + S-Acetyldihydrolipoamide  (cytosol)
   Genes: 1423819_._3_._peg_._1857

15. D-glyceraldehyde-3-phosphate aldose-ketose-isomerase, EC 5.3.1.1
   Glyceraldehyde3-phosphate <=> Glycerone-phosphate  (cytosol)
   Genes: 1423819_._3_._peg_._1613

16. D-Glucose-1-phosphate:D-glucose-1-phosphate 6-phosphotransferase, EC 2.7.1.41
   2 H+ + 2 Glucose-1-phosphate <=> D-Glucose + alpha-D-glucose-1,6-biphosphate  (cytosol)
   Genes: 1423819_._3_._peg_._2227

17. D-glucose 1-epimerase, EC 5.1.3.3
   D-Glucose <=> beta-D-Glucose  (cytosol)
   Genes: 1423819_._3_._peg_._1353 or 1423819_._3_._peg_._2613

18. Arbutin 6-phosphate glucohydrolase, EC 3.2.1.86
   H2O + Arbutin-6P => Quinol + beta-D-Glucose 6-phosphate  (cytosol)
   Genes: 1423819_._3_._peg_._1718 or 1423819_._3_._peg_._1718

19. 2-Phospho-D-glycerate 2,3-phosphomutase, EC 5.4.2.1, 5.4.2.11, 5.4.2.12
   2-Phospho-D-glycerate <=> 3-Phosphoglycerate  (cytosol)
   Genes: 1423819_._3_._peg_._2802 or 1423819_._3_._peg_._848

20. Ethanol:NAD+ oxidoreductase, EC 1.1.1.1, 1.1.1.71
   NAD + Ethanol <=> NADH + H+ + Acetaldehyde  (cytosol)
   Genes: (1423819_._3_._peg_._149 or 1423819_._3_._peg_._2541 or 1423819_._3_._peg_._4 or 1423819_._3_._peg_._41 or 1423819_._3_._peg_._794) or (1423819_._3_._peg_._149 or 1423819_._3_._peg_._2541 or 1423819_._3_._peg_._4 or 1423819_._3_._peg_._41 or 1423819_._3_._peg_._794)

21. alpha-D-Glucose 1-phosphate 1,6-phosphomutase, EC 5.4.2.2, 5.4.2.5
   Glucose-1-phosphate <=> D-glucose-6-phosphate  (cytosol)
   Genes: 1423819_._3_._peg_._1352 or (1423819_._3_._peg_._1373 or 1423819_._3_._peg_._185)

Genes: 1423819_._3_._peg_._1855, 1423819_._3_._peg_._1856, 1423819_._3_._peg_._100, 1423819_._3_._peg_._2458, 1423819_._3_._peg_._1718, 1423819_._3_._peg_._1615, 1423819_._3_._peg_._587, 1423819_._3_._peg_._1828, 1423819_._3_._peg_._1859, 1423819_._3_._peg_._561, 1423819_._3_._peg_._1613, 1423819_._3_._peg_._1857, 1423819_._3_._peg_._67, 1423819_._3_._peg_._2227, 1423819_._3_._peg_._1614, 1423819_._3_._peg_._2802, 1423819_._3_._peg_._848, 1423819_._3_._peg_._149, 1423819_._3_._peg_._2541, 1423819_._3_._peg_._4, 1423819_._3_._peg_._41, 1423819_._3_._peg_._794, 1423819_._3_._peg_._1792, 1423819_._3_._peg_._1612, 1423819_._3_._peg_._1352, 1423819_._3_._peg_._1373, 1423819_._3_._peg_._185, 1423819_._3_._peg_._1353, 1423819_._3_._peg_._2613